blankName (JBiaggi/GECKO): genome-scale metabolic model of Yarrowia lipolytica CLIB122
File ecJFYL14_prot.yml in the GitHub repository JBiaggi/GECKO.
This file was generated using the exportModel function in RAVEN Toolbox 2 and OutputSBML in libSBML

The model has 3967 reactions, 2585 metabolites and 907 genes. Metabolites by compartment: cytoplasm 1476, mitochondrion 283, extracellular 161, peroxisome 125, endoplasmic reticulum membrane 110, endoplasmic reticulum 87, lipid particle 86, Golgi 61, cell envelope 53, mitochondrial membrane 47, nucleus 45, vacuole 18, vacuolar membrane 17, Golgi membrane 16.

Subsystems (reactions, genes):
- Reactions with no subsystem: 1004, 896
- Transport, extracellular: 246, 0
- Transport, mitochondrion: 157, 0
- Exchange: 151, 1
- Purine metabolism: 134, 56
- Fatty acid degradation: 127, 16
- Transport, ER membrane: 108, 0
- Pyrimidine metabolism: 105, 31
- Sphingolipid metabolism: 89, 11
- Transport, ER to Golgi: 80, 0
- Inositol phosphate metabolism: 79, 27
- Transport, peroxisome: 74, 0
- Alkane metabolism: 71, 15
- Glycerophospholipid metabolism: 68, 28
- Transport, nucleus: 60, 0
- Transport, lipid particle: 56, 0
- Terpenoid backbone biosynthesis: 55, 9
- Steroid biosynthesis: 54, 18
- Fatty acid elongation: 48, 13
- Transport, ER membrane to lipid particle: 48, 0
- Arginine and proline metabolism: 47, 28
- Fatty acid metabolism: 44, 15
- Glycolysis/Gluconeogenesis: 42, 27
- Transport, envelope: 42, 0
- Glycerolipid metabolism: 41, 27
- Transport, ER: 40, 0
- Glycine, serine and threonine metabolism: 39, 23
- Phenylalanine, tyrosine and tryptophan biosynthesis: 38, 18
- Valine, leucine and isoleucine biosynthesis: 31, 13
- Glyoxylate and dicarboxylate metabolism: 31, 17
- One carbon pool by folate: 29, 11
- Aminoacyl-tRNA biosynthesis: 29, 26
- Nicotinate and nicotinamide metabolism: 28, 15
- Citrate cycle (TCA cycle): 27, 21
- Cysteine and methionine metabolism: 26, 19
- Fatty acid biosynthesis: 25, 9
- Transport, vacuole: 24, 3
- Pentose and glucuronate interconversions: 23, 14
- Amino sugar and nucleotide sugar metabolism: 22, 16
- Alanine, aspartate and glutamate metabolism: 22, 10
- Transport, ER membrane to cell envelope: 22, 0
- Pyruvate metabolism: 20, 15
- Model specific: 19, 0
- Pentose phosphate pathway: 18, 11
- Lysine biosynthesis: 18, 10
- Transport, mitochondrial membrane: 18, 0
- Folate biosynthesis: 17, 9
- Starch and sucrose metabolism: 17, 19
- Glutathione metabolism: 17, 11
- Glycosylphosphatidylinositol (GPI)-anchor biosynthesis: 16, 9
- Fructose and mannose metabolism: 16, 10
- Transport, vacuolar membrane: 14, 0
- Transport, ER membrane to vacuolar membrane: 14, 0
- Methane metabolism: 14, 12
- Porphyrin and chlorophyll metabolism: 13, 14
- Oxidative phosphorylation: 13, 41
- Tryptophan metabolism: 12, 8
- Pantothenate and CoA biosynthesis: 12, 11
- Transport, Golgi membrane: 12, 0
- Transport, mitochondrion to mitochondrial membrane: 12, 0
- Arachidonic acid metabolism: 12, 1
- Riboflavin metabolism: 11, 9
- Ubiquinone and other terpenoid-quinone biosynthesis: 11, 10
- Transport, Golgi: 10, 0
- N-Glycan biosynthesis: 10, 10
- Histidine metabolism: 10, 8
- Galactose metabolism: 9, 5
- Thiamine metabolism: 9, 4
- Transport, ER membrane to Golgi membrane: 9, 0
- Sulfur metabolism: 8, 10
- Transport, ER membrane to mitochondrial membrane: 8, 0
- Vitamin B6 metabolism: 7, 3
- Transport, ER to ER membrane: 7, 0
- Propanoate metabolism: 6, 5
- Biotin metabolism: 6, 3
- Valine, leucine and isoleucine degradation: 6, 6
- Nitrogen metabolism: 5, 0
- Synthesis and degradation of ketone bodies: 5, 2
- ATPase: 4, 14
- beta-Alanine metabolism: 4, 4
- Thioredoxin: 4, 5
- Exchange and demand reactions: 4, 0
- Lysine degradation: 4, 3
- Butanoate metabolism: 3, 3
- Phenylalanine metabolism: 3, 3
- Fatty acid desaturation: 2, 1
- Transport, ER membrane to nucleus: 2, 0
- C5-branched dibasic acid metabolism: 2, 2
- Carbon metabolism: 2, 1
- Taurine and hypotaurine metabolism: 1, 1
- Polyprenyl biosynthesis: 1, 1
- Transport, golgi: 1, 0
- Maintenance: 1, 1
- Diphtamide biosynthesis: 1, 1
- Cysteine and methionine metabolism, one carbon pool by folate: 1, 1

Biomass reaction biomass pseudoreaction: 21.6273 ATP + protein + lipids + carbohydrate + DNA + RNA + ion + 21.6273 H2O => 21.6273 H+_p+1 + biomass + 21.6273 ADP + 21.6273 phosphate